1496.3125.PATRIC.KEGGprot.bhi (csbl/cdifficile_diet_interactions): Glycolysis / Gluconeogenesis
Organism: an organism or community that the file does not name
28 reactions and 59 genes.
The model file names no subsystems; reactions are grouped by the subsystem or pathway that their identifiers have in BiGG, VMH, KEGG or MetaCyc, so a group may be only a fragment of its pathway.
Identifiers like salx:SALLE_v1c03860 are KEGG genes, often of other species, which seem to stand in for this genome's matching genes.

- Glucose-1-phosphate <=> D-glucose-6-phosphate in the cytosol. Phosphoglucomutase (EC 5.4.2.2, 5.4.2.5), encoded by salx:SALLE_v1c03860 or cdc:CD196_2621 or cdc:CD196_1499.
- D-glucose-6-phosphate <=> beta-D-Glucose 6-phosphate in the cytosol. Glucose-6-Phosphate Isomerase (EC 5.1.3.15, 5.3.1.9), encoded by cdf:CD630_32850.
- beta-D-Glucose + ATP <=> beta-D-Glucose 6-phosphate + ADP + H+ in the cytosol. Glucokinase (EC 2.7.1.1, 2.7.1.2), encoded by masw:AM586_23275 or pnr:AT302_01195 or mfla:GO485_10425 or myl:C3E77_01360 or bce:BC0441 or vil:CFK37_10350 or plw:D5F53_09795 or cdc:CD196_2305.
- Salicin-6P + H2O <=> Saligenin + beta-D-Glucose 6-phosphate in the cytosol. Salicin 6-phosphate glucohydrolase (EC 3.2.1.86), encoded by cdc:CD196_2907 or cdc:CD196_2921 or cdc:CD196_2927 or cdc:CD196_0374 or cdc:CD196_2731 or cdc:CD196_2887 or cdc:CD196_0767 or cdc:CD196_2871.
- Arbutin-6P + H2O <=> Quinol + beta-D-Glucose 6-phosphate in the cytosol. Arbutin 6-phosphate glucohydrolase (EC 3.2.1.86), encoded by cdc:CD196_2907 or cdc:CD196_2921 or cdc:CD196_2927 or cdc:CD196_0374 or cdc:CD196_2731 or cdc:CD196_2887 or cdc:CD196_0767 or cdc:CD196_2871.
- beta-D-Glucose 6-phosphate <=> D-fructose-6-phosphate in the cytosol. Glucose-6-Phosphate Isomerase (EC 5.3.1.9), encoded by cdf:CD630_32850.
- ALPHA-D-GLUCOSE + ATP <=> 6-O-phosphonato-alpha-D-glucopyranose + ADP + H+ in the cytosol. ATP:alpha-D-glucose 6-phosphotransferase (EC 2.7.1.1, 2.7.1.2), encoded by masw:AM586_23275 or pnr:AT302_01195 or mfla:GO485_10425 or myl:C3E77_01360 or bce:BC0441 or vil:CFK37_10350 or plw:D5F53_09795 or cdc:CD196_2305.
- Protein N-pros-phosphohistidine + ALPHA-D-GLUCOSE <=> Protein histidine + 6-O-phosphonato-alpha-D-glucopyranose in the cytosol. Protein-N(pai)-phosphohistidine:sugar N(pai)-phosphotransferase (EC 2.7.1.69), encoded by cdf:CD630_25100 or cdf:CD630_26670 or cdc:CD196_1199 or vta:B1055 or cdc:CD196_2357 or cdc:CD196_2894.
- Ursin + Protein N-pros-phosphohistidine <=> Arbutin-6P + Protein histidine in the cytosol. Protein-N(pai)-phosphohistidine:sugar N(pai)-phosphotransferase (EC 2.7.1.69), encoded by sod:Sant_P0089 or cdc:CD196_2357 or cdc:CD196_2894.
- Salicin + Protein N-pros-phosphohistidine <=> Salicin-6P + Protein histidine in the cytosol. Protein-N(pai)-phosphohistidine:sugar N(pai)-phosphotransferase (EC 2.7.1.69), encoded by sod:Sant_P0089 or cdc:CD196_2357 or cdc:CD196_2894.
- 6-O-phosphonato-alpha-D-glucopyranose <=> 6-O-phosphonato-beta-D-fructofuranose in the cytosol. RXN-6182 (EC 5.3.1.9), encoded by cdf:CD630_32850.
- H2O + 1,6-di-O-phosphonato-beta-D-fructofuranose <=> Phosphate + 6-O-phosphonato-beta-D-fructofuranose in the cytosol. D-fructose 1,6-diphosphatase (EC 3.1.3.11), encoded by cdc:CD196_1051.
- ATP + 6-O-phosphonato-beta-D-fructofuranose <=> ADP + H+ + 1,6-di-O-phosphonato-beta-D-fructofuranose in the cytosol. 6-phosphofructokinase (EC 2.7.1.11), encoded by cdf:CD630_33950 or cdf:CD630_31100.
- 1,6-di-O-phosphonato-beta-D-fructofuranose <=> Glycerone-phosphate + Glyceraldehyde3-phosphate in the cytosol. 1,6-Diphosphofructose aldolase (EC 4.1.2.13), encoded by cdc:CD196_2932 or cdc:CD196_0388.
- Glyceraldehyde3-phosphate <=> Glycerone-phosphate in the cytosol. Triosephosphate Isomerase (EC 5.3.1.1), encoded by cdc:CD196_2982.
- NAD + Phosphate + Glyceraldehyde3-phosphate <=> 1,3-Bisphospho-D-glycerate + NADH + H+ in the cytosol. 3-phosphoglyceraldehyde dehydrogenase (EC 1.2.1.12, 1.2.1.59), encoded by cdf:CD630_31740 or cdc:CD196_1687.
- ATP + 3-Phosphoglycerate <=> ADP + 1,3-Bisphospho-D-glycerate in the cytosol. 3-PGK (EC 2.7.2.3), encoded by cdc:CD196_2983 or dsd:GD606_04755.
- H2O + NADP + Glyceraldehyde3-phosphate <=> 3-Phosphoglycerate + NADPH + 2 H+ in the cytosol. D-glyceraldehyde 3-phosphate:NADP+ oxidoreductase (EC 1.2.1.9), encoded by cdc:CD196_0524.
- 2 Oxidizedferredoxin + CoA + Pyruvate <=> 2 Reducedferredoxin + CO2 + Acetyl-CoA + H+ in the cytosol. pyruvate synthase (EC 1.2.7.-, 1.2.7.1), encoded by pdc:CDIF630_02671 or cdf:CD630_01170 or pdc:CDIF630_02431 or cdf:CD630_21980 or cdf:CD630_26820 or pdc:CDIF630_02670 or cdf:CD630_01160 or pfu:PF1771.
- ATP + CoA + Acetate <=> ADP + Phosphate + Acetyl-CoA in the cytosol. Acetate--Coa Ligase (Adp-Forming) (EC 6.2.1.13), encoded by tgg:A3K92_07265.
- Dihydrolipoamide + Acetyl-CoA <=> S-Acetyldihydrolipoamide + CoA in the cytosol. DIHYDLIPACETRANS-RXN (EC 2.3.1.12), encoded by cdc:CD196_0039.
- D-Glucose <=> beta-D-Glucose in the cytosol. Aldose 1-epimerase (EC 5.1.3.3), encoded by synp:Syn7502_02178.
- Oxaloacetate + ITP => CO2 + Phosphoenolpyruvate + IDP in the cytosol. Itp:Oxaloacetate Carboxy-Lyase (Adding Itp; Phosphoenolpyruvate-Forming) (EC 4.1.1.32), encoded by tbm:BK010_04020.
- Oxaloacetate + GTP <=> CO2 + GDP + Phosphoenolpyruvate in the cytosol. Gtp:Oxaloacetate Carboxy-Lyase (Adding Gtp;Phosphoenolpyruvate-Forming) (EC 4.1.1.32), encoded by tbm:BK010_04020.
- 2-Phospho-D-glycerate <=> H2O + Phosphoenolpyruvate in the cytosol. 14-3-2-protein (EC 4.2.1.11), encoded by cdc:CD196_2979.
- Dihydrolipoamide-E + NAD <=> Enzyme N6-(lipoyl)lysine + NADH + H+ in the cytosol. Enzyme N6-(Dihydrolipoyl)Lysine:Nad+ Oxidoreductase; Dihydrolipoyl Dehydrogenase (EC 1.8.1.4), encoded by cdc:CD196_0040 or cdc:CD196_0669.
- Ethanol + NAD <=> NADH + H+ + Acetaldehyde in the cytosol. ALCOHOL-DEHYDROG-RXN (EC 1.1.1.1, 1.1.1.71), encoded by pfu:PF0075 or cdc:CD196_0353 or pdc:CDIF630_03291 or toc:Toce_0214 or cdc:CD196_2753.
- Acetaldehyde + H2O + NAD <=> NADH + Acetate + 2 H+ in the cytosol. Aldehyde Dehydrogenase, Putative (Aldh) (EC 1.2.1.3, 1.2.1.5), encoded by cdc:CD196_2070.

Genes: salx:SALLE_v1c03860, cdc:CD196_2621, cdc:CD196_1499, masw:AM586_23275, pnr:AT302_01195, mfla:GO485_10425, myl:C3E77_01360, bce:BC0441, vil:CFK37_10350, plw:D5F53_09795, cdc:CD196_2305, pdc:CDIF630_02671, cdf:CD630_01170, pdc:CDIF630_02431, cdf:CD630_21980, cdf:CD630_26820, pdc:CDIF630_02670, cdf:CD630_01160, pfu:PF1771, tgg:A3K92_07265, cdc:CD196_2070, cdc:CD196_2907, cdc:CD196_2921, cdc:CD196_2927, cdc:CD196_0374, cdc:CD196_2731, cdc:CD196_2887, cdc:CD196_0767, cdc:CD196_2871, cdf:CD630_31740, cdc:CD196_1687, cdc:CD196_0524, synp:Syn7502_02178, tbm:BK010_04020, cdc:CD196_0039, cdc:CD196_0040, cdc:CD196_0669, cdc:CD196_2932, cdc:CD196_0388, cdf:CD630_25100, cdf:CD630_26670, cdc:CD196_1199, vta:B1055, cdc:CD196_2357, cdc:CD196_2894, cdc:CD196_2983, dsd:GD606_04755, pfu:PF0075, cdc:CD196_0353, pdc:CDIF630_03291, toc:Toce_0214, cdc:CD196_2753, cdc:CD196_1051, cdc:CD196_2979, cdf:CD630_33950, cdf:CD630_31100, cdf:CD630_32850, sod:Sant_P0089, cdc:CD196_2982